# Cardiolipin Biosynthesis CL(22:5(4Z,7Z,10Z,13Z,16Z)/16:1(9Z)/16:1(9Z)/18:1(9Z)) (SMP0316825)

Organism: Mus musculus
Category: Metabolite Pathway / Metabolic

## Description
Cardiolipin (CL) is an important component of the inner mitochondrial membrane where it constitutes about 20% of the total lipid composition. It is essential for the optimal function of numerous enzymes that are involved in mitochondrial energy metabolism (Wikipedia). Cardiolipin biosynthesis occurs mainly in the mitochondria, but there also exists an alternative synthesis route for CDP-diacylglycerol that takes place in the endoplasmic reticulum. This second route may supplement this pathway. All membrane-localized enzymes are coloured dark green in the image. First, dihydroxyacetone phosphate (or glycerone phosphate) from glycolysis is used by the cytosolic enzyme glycerol-3-phosphate dehydrogenase [NAD(+)] to synthesize sn-glycerol 3-phosphate. Second, the mitochondrial outer membrane enzyme glycerol-3-phosphate acyltransferase esterifies an acyl-group to the sn-1 position of sn-glycerol 3-phosphate to form 1-acyl-sn-glycerol 3-phosphate (lysophosphatidic acid or LPA). Third, the enzyme 1-acyl-sn-glycerol-3-phosphate acyltransferase converts LPA into phosphatidic acid (PA or 1,2-diacyl-sn-glycerol 3-phosphate) by esterifying an acyl-group to the sn-2 position of the glycerol backbone. PA is then transferred to the inner mitochondrial membrane to continue cardiolipin synthesis. Fourth, magnesium-dependent phosphatidate cytidylyltransferase catalyzes the conversion of PA into CDP-diacylglycerol. Fifth, CDP-diacylglycerol--glycerol-3-phosphate 3-phosphatidyltransferase synthesizes phosphatidylglycerophosphate (PGP). Sixth, phosphatidylglycerophosphatase and protein-tyrosine phosphatase dephosphorylates PGP to form phosphatidylglycerol (PG). Last, cardiolipin synthase catalyzes the synthesis of cardiolipin by transferring a phosphatidyl group from a second CDP-diacylglycerol to PG. It requires a divalent metal cation cofactor.

## Proteins
Glycerol-3-phosphate dehydrogenase [NAD(+)], cytoplasmic (Gpd1, P13707); Glycerol-3-phosphate dehydrogenase [NAD(+)], cytoplasmic (Gpd1, Q5DTS5); 1-Acyl-sn-glycerol-3-phosphate acyltransferase epsilon (Agpat5, Q9D1E8); 1-acyl-sn-glycerol-3-phosphate acyltransferase epsilon (Agpat5, Q8CGN6); Phosphatidate cytidylyltransferase 2 (Cds2, Q99L43); Phosphatidate cytidylyltransferase 2 (Cds2, Q6NSU1); CDP-diacylglycerol--glycerol-3-phosphate 3-phosphatidyltransferase, mitochondrial (Pgs1, Q8BHF7); CDP-diacylglycerol--glycerol-3-phosphate 3-phosphatidyltransferase, mitochondrial (Pgs1, Q8R4R7); Phosphatidylglycerophosphatase and protein-tyrosine phosphatase 1 (Ptpmt1, Q66GT5); Phosphatidylglycerophosphatase and protein-tyrosine phosphatase 1 (Ptpmt1, Q9D622); Glycerol-3-phosphate acyltransferase; Cardiolipin synthase

## Genes in the diagram
Gpam, Crls1

## Metabolites
CDP-DG(16:1(9Z)/18:1(9Z)); CDP-DG(22:5(4Z,7Z,10Z,13Z,16Z)/16:1(9Z)); Coenzyme A; Cytidine monophosphate; Cytidine triphosphate; Dihydroxyacetone phosphate; Glycerol 3-phosphate; Hydrogen Ion; LysoPA(22:5(4Z,7Z,10Z,13Z,16Z)/0:0); NAD; NADH; Osbondoyl-CoA; PA(22:5(4Z,7Z,10Z,13Z,16Z)/16:1(9Z)); Palmitoleyl-CoA; PG(16:0/16:0); PGP(22:5(4Z,7Z,10Z,13Z,16Z)/16:1(9Z)); Phosphate; Pyrophosphate; Water

## Reactions among these elements
1. Dihydroxyacetone phosphate + NADH => Glycerol 3-phosphate + NAD; enzyme: Glycerol-3-phosphate dehydrogenase [NAD(+)], cytoplasmic (Gpd1)
2. Osbondoyl-CoA + Glycerol 3-phosphate => Coenzyme A + LysoPA(22:5(4Z,7Z,10Z,13Z,16Z)/0:0); enzyme: Glycerol-3-phosphate acyltransferase (Gpam)
3. LysoPA(22:5(4Z,7Z,10Z,13Z,16Z)/0:0) + Palmitoleyl-CoA => PA(22:5(4Z,7Z,10Z,13Z,16Z)/16:1(9Z)) + Coenzyme A; enzyme: 1-Acyl-sn-glycerol-3-phosphate acyltransferase epsilon (Agpat5)
4. Cytidine triphosphate + PA(22:5(4Z,7Z,10Z,13Z,16Z)/16:1(9Z)) => Pyrophosphate + CDP-DG(22:5(4Z,7Z,10Z,13Z,16Z)/16:1(9Z)); enzyme: Phosphatidate cytidylyltransferase 2 (Cds2)
5. CDP-DG(22:5(4Z,7Z,10Z,13Z,16Z)/16:1(9Z)) + Glycerol 3-phosphate => PGP(22:5(4Z,7Z,10Z,13Z,16Z)/16:1(9Z)) + Cytidine monophosphate; enzyme: CDP-diacylglycerol--glycerol-3-phosphate 3-phosphatidyltransferase, mitochondrial (Pgs1)

## References
PMID 3027100, PMID 3755721, PMID 3015943, PMID 1721057, PMID 16682971, PMID 16141072